Lipopolysaccharide biosynthesis in Prochlorococcus marinus subsp. pastoris str. CCMP1986
Subsystem of Model Exported from COBRA Toolbox (segrelab/Prochlorococcus_Model), a genome-scale metabolic model of Prochlorococcus marinus subsp. pastoris str. CCMP1986. It holds 5 reactions and 5 genes.

- UDP-N-acetyl-alpha-D-glucosamine + (3R)-3-Hydroxytetradecanoyl-(acyl-carrier protein) → Acyl-carrier protein + UDP-3-O-(3-hydroxytetradecanoyl)-N-acetylglucosamine in the cytoplasm. (R)-3-Hydroxytetradecanoly-[acyl-carrier-protein]:UDP-N-acetyl-glucosamine 3-O-(3-hydroxytetradecanoyl)transferase, encoded by COBRAProtein454.
- H2O + UDP-3-O-(3-hydroxytetradecanoyl)-N-acetylglucosamine → Acetate + UDP-3-O-(3-hydroxytetradecanoyl)-D-glucosamine in the cytoplasm. UDP-3-O-[(3R)-3-hydroxymyristoyl]-N-acetylglucosamine amidohydrolase, encoded by COBRAProtein456 and COBRAProtein455.
- (3R)-3-Hydroxytetradecanoyl-(acyl-carrier protein) + UDP-3-O-(3-hydroxytetradecanoyl)-D-glucosamine → Acyl-carrier protein + UDP-2_3-bis(3-hydroxytetradecanoyl)glucosamine in the cytoplasm. (3R)-3-hydroxymyristoyl-[acyl-carrier protein]:UDP-3-O-[(3R)-3-hydroxymyristoyl]-alpha-D-glucosamine N-acetyltransferase, encoded by COBRAProtein294.
- H2O + UDP-2_3-bis(3-hydroxytetradecanoyl)glucosamine → UMP + Lipid X in the cytoplasm. UDP-2,3-bis[(3R)-3-hydroxymyristoyl]-alpha-D-glucosamine 2,3-bis[(3R)-3-hydroxymyristoyl]-beta-D-glucosaminyl 1-phosphate phosphohydrolase, no gene assigned.
- UDP-2_3-bis(3-hydroxytetradecanoyl)glucosamine + Lipid X → UDP + Lipid A disaccharide in the cytoplasm. UDP-2,3-bis(3-hydroxytetradecanoyl)glucosamine:2,3-bis-(3-hydroxytetradecanoyl)-alpha-D-glucosaminyl-1-phosphate 2,3-bis(3-hydroxytetradecanoyl)-glucosaminyltransferase, encoded by COBRAProtein453.

Genes: COBRAProtein294, COBRAProtein454, COBRAProtein456, COBRAProtein455, COBRAProtein453